Valine, leucine and isoleucine degradation in an organism or community that the file does not name
Subsystem of PST_pao1_temp_biomass_v4 (gregmedlock/psy_recon), a genome-scale metabolic model of an organism or community that the file does not name. It holds 7 reactions and 5 genes.
The model file names no subsystems; reactions are grouped by the subsystem or pathway that their identifiers have in BiGG, VMH, KEGG or MetaCyc, so a group may be only a fragment of its pathway.

reaction | equation | compartment | EC | gene rule | PMID
L-Leucine:2-oxoglutarate aminotransferase | 2-Oxoglutarate + L-Leucine ⇌ L-Glutamate + 4MOP | cytosol | 2.6.1.42, 2.6.1.6, 2.6.1.67 | PSPTO_1332 | -
L-Valine:2-oxoglutarate aminotransferase | 2-Oxoglutarate + L-Valine ⇌ L-Glutamate + 3-Methyl-2-oxobutanoate | cytosol | 2.6.1.42, 2.6.1.6 | PSPTO_1332 | -
L-Isoleucine:2-oxoglutarate aminotransferase | 2-Oxoglutarate + L-Isoleucine ⇌ L-Glutamate + 3MOP | cytosol | 2.6.1.42 | PSPTO_1332 | -
(S)-3-Hydroxy-3-methylglutaryl-CoA hydro-lyase (trans-3-methylglutaconyl-CoA-forming) | HMG-CoA ⇌ H2O + 3-Methylglutaconyl-CoA | cytosol | 4.2.1.18 | PSPTO_2737 | -
3-Methylbutanoyl-CoA:(acceptor) 2,3-oxidoreductase | FADH2 + Dimethylacryloyl-CoA → FAD + H+ + Isovaleryl-CoA | cytosol | 1.3.8.4, 1.3.99.10, 1.3.99.3 | PSPTO_2739 | -
L-Alanine:3-oxopropanoate aminotransferase | L-Alanine + 3-Oxo-2-methylpropanoate ⇌ Pyruvate + L-3-Amino-isobutyrate | cytosol | 2.6.1.18 | PSPTO_0774 | -
(2S,3S)-3-hydroxy-2-methylbutanoyl-CoA:NAD+ oxidoreductase | NAD + 2-methyl-3-hydroxy-butyryl-CoA ⇌ NADH + H+ + 2-Methylacetoacetyl-CoA | cytosol | 1.1.1.178, 1.1.1.35 | PSPTO_2210 | -

Genes: PSPTO_1332, PSPTO_2737, PSPTO_2739, PSPTO_0774, PSPTO_2210